Naphthalene degradation in Enterobacter cloacae subsp. cloacae ENHKU01
Subsystem of Path2Models BMID000000142798, a genome-scale metabolic model of Enterobacter cloacae subsp. cloacae ENHKU01. It holds 2 reactions and 3 genes.
The model assigns no subsystems; reactions are grouped by the KEGG pathway of their KEGG reaction, so a group may be only a fragment of its pathway. Arrows are two-way because the pipeline did not curate directions.

1. 1-hydroxymethylnaphthalene:NAD+ oxidoreductase, EC 1.1.1.1
   H(+) + NADH(2-) + 1-naphthaldehyde ⇌ (1-naphthyl)methanol + NAD(+)  (intracellular)
   Genes: ECENHK_10740 or ECENHK_11405 or ECENHK_12810

2. (2-naphthyl)methanol:NAD+ oxidoreductase, EC 1.1.1.1, 1.1.1.90
   H(+) + NADH(2-) + 2-naphthaldehyde ⇌ (2-naphthyl)methanol + NAD(+)  (intracellular)
   Genes: ECENHK_10740 or ECENHK_11405 or ECENHK_12810